Reactions with no subsystem in Escherichia coli (strain UM146) (part 6 of 7)
Subsystem of Path2Models BMID000000142482, a genome-scale metabolic model of Escherichia coli (strain UM146). It holds 984 reactions and 736 genes.

704. MNXR64030_i, EC 2.3.1.179
   a cis,cis-delta3,15-C34:2-[acp] + a malonyl-[acp] <-> a cis,cis-delta5,17-3-oxo-C36:2-[acp] + CO(2) + holo-[acyl-carrier protein]  (intracellular)
   Genes: MetaCyc_GI9Z_2351_MONOMER

705. MNXR64046_i, EC 2.3.1.179
   a cis,cis-delta11,23-C42:2-[acp] + a malonyl-[acp] <-> a cis,cis-delta13,25-3-oxo-C44:2-[acp] + CO(2) + holo-[acyl-carrier protein]  (intracellular)
   Genes: MetaCyc_GI9Z_2351_MONOMER

706. MNXR64060_i, EC 2.3.1.179
   a cis,cis-delta13,25-C44:2-[acp] + a malonyl-[acp] <-> a cis,cis-delta15,27-3-oxo-C46:2-[acp] + CO(2) + holo-[acyl-carrier protein]  (intracellular)
   Genes: MetaCyc_GI9Z_2351_MONOMER

707. MNXR64087_i, EC 2.3.1.179
   a cis,cis-delta17,29-C48:2-[acp] + a malonyl-[acp] <-> a cis,cis-delta19,31-3-oxo-C50:2-[acp] + CO(2) + holo-[acyl-carrier protein]  (intracellular)
   Genes: MetaCyc_GI9Z_2351_MONOMER

708. MNXR37201_i, EC 2.3.1.-
   holo-[acyl-carrier protein] + Kdo2-lipid A(6-) <-> (KDO)2-(lauroyl)-lipid IVA + a myristoyl-[acp]  (intracellular)
   Genes: MetaCyc_GI9Z_1571_MONOMER

709. MNXR37202_i, EC 2.3.1.-
   (KDO)2-(palmitoleoyl-myristoyl)-lipid A + holo-[acyl-carrier protein] <-> a myristoyl-[acp] + (KDO)2-(palmitoleoyl)-lipid IVA  (intracellular)
   Genes: MetaCyc_GI9Z_1571_MONOMER

710. MNXR23953_i, EC 1.3.1.9
   H(+) + NADH(2-) + a trans tetradec-2-enoyl-[acp] <-> a myristoyl-[acp] + NAD(+)  (intracellular)

711. NADH:trimethylamine-N-oxide oxidoreductase (MNXR7315_i), EC 1.6.6.9, 1.7.2.3
   H2O + trimethylamine + NAD(+) <-> 2 H(+) + NADH(2-) + trimethylamine N-oxide  (intracellular)
   Genes: MetaCyc_GI9Z_1554_MONOMER

712. MNXR23949_i, EC 1.3.1.9
   H(+) + NADH(2-) + a trans hex-2-enoyl-[acp] <-> a hexanoyl-[acp] + NAD(+)  (intracellular)
   Genes: MetaCyc_GI9Z_2046_MONOMER

713. MNXR23952_i, EC 1.3.1.9
   H(+) + NADH(2-) + a trans dodec-2-enoyl-[acp] <-> a dodecanoyl-[acp] + NAD(+)  (intracellular)
   Genes: MetaCyc_GI9Z_2046_MONOMER

714. MNXR23951_i, EC 1.3.1.9
   H(+) + NADH(2-) + a trans-Δ2-decenoyl-[acp] <-> a decanoyl-[acp] + NAD(+)  (intracellular)

715. MNXR23954_i, EC 1.3.1.9
   H(+) + NADH(2-) + a trans hexadecenoyl-[acp] <-> a palmitoyl-[acp] + NAD(+)  (intracellular)

716. acyl-[acyl-carrier-protein]:NAD+ oxidoreductase (MNXR56671_i), EC 1.3.1.9
   H(+) + NADH(2-) + a trans-2-enoyl-[acyl-carrier protein] <-> NAD(+) + acyl-[acyl-carrier protein]  (intracellular)
   Genes: MetaCyc_GI9Z_2046_MONOMER

717. MNXR23934_i, EC 1.3.1.9
   H(+) + NADH(2-) + a trans-octadec-2-enoyl-[acp] <-> a stearoyl-[acp] + NAD(+)  (intracellular)

718. MNXR4977_i, EC 1.1.1.58
   H(+) + NADH(2-) + D-tagaturonate <-> D-altronate + NAD(+)  (intracellular)
   Genes: MetaCyc_GI9Z_1872_MONOMER

719. 4-(phosphonooxy)threonine:NAD oxidoreductase (MNXR16307_i), EC 1.1.1.262
   NADH(2-) + 3-ammonio-2-oxopropyl phosphate(1-) + CO(2) <-> 4-(phosphonooxy)-L-threonine + NAD(+)  (intracellular)
   Genes: MetaCyc_GI9Z_2816_MONOMER or MetaCyc_GI9Z_4605_MONOMER

720. acetyl-CoA:acetoin O-acetyltransferase (MNXR9077_i), EC 2.3.1.190
   H(+) + NADH(2-) + acetyl-CoA(4-) + acetaldehyde <-> CoA + acetoin + NAD(+)  (intracellular)
   Genes: MetaCyc_GI9Z_1221_MONOMER

721. (S)-3-methyl-2-oxopentanoate:NAD+ 2-oxidoreductase (CoA-methylbutanoylating) (MNXR32040_i), EC 1.2.1.-, 1.2.1.25
   CoA + (S)-3-methyl-2-oxovalerate + NAD(+) <-> NADH(2-) + CO(2) + 2-methylbutanoyl-CoA  (intracellular)

722. MNXR37192_i, EC 2.3.1.168
   2-methylbutanoyl-CoA + an [apo BCAA dehydrogenase E2 protein] N6-dihydrolipoyl-L-lysine <-> [lipoamide acyltransferase] N6-S-[2-methylbutanoyl]dihydrolipoyl-L-lysine + CoA  (intracellular)

723. MNXR20554_i, EC 1.2.4.4
   (S)-3-methyl-2-oxovalerate + an [apo BCAA dehydrogenase E2 protein] N6-lipoyl-L-lysine <-> [lipoamide acyltransferase] N6-S-[2-methylbutanoyl]dihydrolipoyl-L-lysine + CO(2)  (intracellular)

724. MNXR24112_i, EC 1.2.4.1
   H(+) + pyruvate + a [pyruvate dehydrogenase E2 protein] N6-lipoyl-L-lysine <-> CO(2) + a [pyruvate dehydrogenase E2 protein] N6-S-acetyldihydrolipoyl-L-lysine  (intracellular)
   Genes: MetaCyc_GI9Z_2640_MONOMER or MetaCyc_GI9Z_4667_MONOMER

725. MNXR62612_i
   Thiamine diphosphate + a [pyruvate dehydrogenase E2 protein] N6-S-acetyldihydrolipoyl-L-lysine <-> a [pyruvate dehydrogenase E2 protein] N6-lipoyl-L-lysine + 2-Hydroxyethyl-ThPP  (intracellular)
   Genes: MetaCyc_GI9Z_2640_MONOMER or MetaCyc_GI9Z_4667_MONOMER

726. 2-Acetolactate pyruvate-lyase (carboxylating) (MNXR56370_i), EC 2.2.1.6
   pyruvate + 2-Hydroxyethyl-ThPP <-> H(+) + 2-acetyllactate + Thiamine diphosphate  (intracellular)
   Genes: UM146_18560 or UM146_18565 or UM146_18985 or UM146_18990 or UM146_23175 or UM146_23180

727. MNXR57101_i, EC 2.7.6.2
   H(+) + AMP + Thiamine diphosphate <-> ATP + thiamine(1+)  (intracellular)

728. MNXR5047_i, EC 3.1.3.2
   H2O + thiamine(1+) monophosphate(2-) <-> thiamine(1+) + phosphate  (intracellular)
   Genes: MetaCyc_GI9Z_4087_MONOMER

729. MNXR5103_i, EC 2.7.1.89
   H(+) + thiamine(1+) monophosphate(2-) + ADP <-> ATP + thiamine(1+)  (intracellular)
   Genes: MetaCyc_GI9Z_2340_MONOMER

730. MNXR3069_i, EC 1.1.1.42
   D-threo-isocitrate(3-) + NADP(+) <-> CO(2) + 2-oxoglutarate + NADPH  (intracellular)
   Genes: MetaCyc_GI9Z_2239_MONOMER or MetaCyc_GI9Z_2308_MONOMER

731. MNXR62712_i, EC 2.6.1.-
   H(+) + 2-oxoglutarate + an aminated amine donor <-> L-glutamate + a deaminated amine donor  (intracellular)

732. MNXR63637_i, EC 2.6.1.-
   H(+) + an aminated amine donor + vanillin <-> vanillylamine + a deaminated amine donor  (intracellular)
   Genes: MetaCyc_GI9Z_2888_MONOMER or MetaCyc_GI9Z_4415_MONOMER

733. MNXR63924_i, EC 2.4.1.-
   2 H(+) + diphosphate(3-) + AMP + glutamyl-queuosine at position 34 of a tRNAAsp <-> ATP + L-glutamate + queuosine at position 34 of a tRNAAsp  (intracellular)
   Genes: MetaCyc_GI9Z_4697_MONOMER

734. MNXR61472_i, EC 1.7.2.3
   H2O + 2 ferricytochrome c + trimethylamine <-> 2 H(+) + 2 a reduced c-type cytochrome + trimethylamine N-oxide  (intracellular)
   Genes: MetaCyc_GI9Z_1554_MONOMER

735. MNXR61915_i, EC 1.11.1.5
   2 H2O + 2 ferricytochrome c <-> 2 a reduced c-type cytochrome + hydrogen peroxide  (intracellular)
   Genes: MetaCyc_GI9Z_3545_MONOMER

736. MNXR62752_i, EC 2.3.1.200
   a [lipoyl-carrier protein] N6-lipoyl-L-lysine + glycine cleavage system lipoyl carrier <-> a [glycine-cleavage complex H protein] N6-lipoyl-L-lysine + lipoylprotein  (intracellular)

737. MNXR62758_i, EC 2.7.7.63
   AMP + a [glycine-cleavage complex H protein] N6-lipoyl-L-lysine <-> an apo glycine-cleavage complex H protein + lipoyl-AMP(1-)  (intracellular)
   Genes: MetaCyc_GI9Z_4533_MONOMER

738. MNXR24114_i, EC 2.7.7.63
   H(+) + an apo glycine-cleavage complex H protein + lipoate + ATP <-> diphosphate(3-) + AMP + a [glycine-cleavage complex H protein] N6-lipoyl-L-lysine  (intracellular)
   Genes: MetaCyc_GI9Z_4533_MONOMER

739. MNXR21418_i, EC 2.7.7.80
   a carboxy-adenylated small subunit of molybdopterin synthase + diphosphate(3-) <-> a small subunit of molybdopterin synthase + ATP  (intracellular)

740. MNXR63502_i, EC 2.7.7.75
   H(+) + ATP + molybdopterin(3-) <-> diphosphate(3-) + adenylyl-molybdopterin  (intracellular)

741. adenylyl-molybdopterin:molybdate molybdate transferase (AMP-forming) (MNXR61222_i), EC 2.10.1.1
   H(+) + molybdic acid + adenylyl-molybdopterin <-> 3 H(+) + AMP + H2O + MoO2-molybdopterin cofactor  (intracellular)

742. MNXR61616_i, EC 2.7.7.61
   2 H(+) + a citrate lyase apo-[acyl-carrier protein] + 2'-(5''-triphosphoribosyl)-3'-dephospho-CoA <-> diphosphate(3-) + a citrate lyase holo-[acyl-carrier protein]  (intracellular)
   Genes: MetaCyc_GI9Z_2876_MONOMER

743. MNXR37323_i, EC 6.2.1.-
   diphosphate(3-) + AMP + OPC8-CoA <-> CoA + ATP + 3-oxo-2-(cis-2'-pentenyl)-cyclopentane-1-octanoate  (intracellular)

744. MNXR24126_i
   diphosphate(3-) + AMP + a tRNA 2-thiouridine34 + a [TusE sulfur carrier protein]-L-cysteine <-> a tRNA uridine34 + a [TusE sulfur carrier protein]-S-sulfanylcysteine + ATP  (intracellular)
   Genes: MetaCyc_GI9Z_2311_MONOMER

745. MNXR24870_i, EC 2.7.7.59
   diphosphate(3-) + a uridylylated PII protein <-> a PII protein + UTP (3-)  (intracellular)
   Genes: MetaCyc_GI9Z_4720_MONOMER

746. MNXR63196_i, EC 6.3.4.19
   2 H(+) + diphosphate(3-) + AMP + a [tRNAIle2]-2-lysidine34 <-> a [tRNAIle2]-cytidine34 + ATP + L-lysinium(1+)  (intracellular)
   Genes: MetaCyc_GI9Z_4741_MONOMER

747. MNXR62071_i, EC 2.7.7.19
   ATP + messenger RNA <-> diphosphate(3-) + messenger RNA  (intracellular)
   Genes: MetaCyc_GI9Z_4696_MONOMER

748. Acid:CoA ligase (AMP-forming) (MNXR26520_i), EC 6.2.1.2
   diphosphate(3-) + AMP + acyl-CoA <-> CoA + ATP + fatty acid anion  (intracellular)
   Genes: MetaCyc_GI9Z_1721_MONOMER

749. Acyl-CoA hydrolase (MNXR10704_i), EC 3.1.2.18, 3.1.2.19, 3.1.2.20
   H2O + acyl-CoA <-> H(+) + CoA + fatty acid anion  (intracellular)
   Genes: MetaCyc_GI9Z_3008_MONOMER

750. Acyl phosphate phosphohydrolase (MNXR6741_i), EC 3.6.1.7
   H(+) + fatty acid anion + phosphate <-> acyl monophosphate + H2O  (intracellular)
   Genes: MetaCyc_GI9Z_681_MONOMER or MetaCyc_GI9Z_2531_MONOMER

751. Monocarboxylic acid amide amidohydrolase (MNXR35946_i), EC 3.5.1.4
   H2O + monocarboxylic acid amide <-> H(+) + NH4(+) + fatty acid anion  (intracellular)
   Genes: MetaCyc_GI9Z_2865_MONOMER or MetaCyc_GI9Z_4231_MONOMER

752. R07641 (MNXR1067_i), EC 6.3.4.16, 6.3.5.5
   2 H(+) + carbamoyl phosphate(2-) + 2 ADP + phosphate <-> NH4(+) + 2 ATP + bicarbonate  (intracellular)
   Genes: MetaCyc_GI9Z_4581_MONOMER or MetaCyc_GI9Z_4582_MONOMER

753. MNXR3900_i, EC 3.6.1.-
   H2O + dATP <-> H(+) + diphosphate(3-) + dAMP  (intracellular)
   Genes: MetaCyc_GI9Z_1561_MONOMER

754. MNXR21232_i
   H(+) + ATP + salicylate <-> diphosphate(3-) + salicylate-adenylate  (intracellular)
   Genes: MetaCyc_GI9Z_1444_MONOMER

755. MNXR63595_i, EC 2.7.7.63
   AMP + a [lipoyl-carrier protein] N6-lipoyl-L-lysine <-> lipoyl-AMP(1-) + lipoylprotein  (intracellular)
   Genes: MetaCyc_GI9Z_4533_MONOMER

756. MNXR62751_i, EC 3.5.1.-
   H2O + a [lipoyl-carrier protein] N6-lipoyl-L-lysine <-> lipoate + lipoylprotein  (intracellular)

757. MNXR23095_i
   glutathione + intracellular S0 <-> S-sulfanylglutathionate(1-)  (intracellular)

758. MNXR37333_i
   2 H(+) + 2 S-sulfanylglutathionate(1-) <-> bisorganyltrisulfane + hydrogen sulfide  (intracellular)

759. MNXR62024_i, EC 1.3.8.-
   H(+) + isobutyryl-CoA + FAD <-> H(+) + FADH2 + methylacrylyl-CoA  (intracellular)

760. MNXR62029_i, EC 4.2.1.17
   H2O + methylacrylyl-CoA <-> 3-hydroxy-2-methylpropanoyl-CoA(4-)  (intracellular)
   Genes: MetaCyc_GI9Z_4070_MONOMER or MetaCyc_GI9Z_1022_MONOMER

761. 3-Hydroxy-2-methylpropanoyl-CoA hydrolase (MNXR5724_i), EC 3.1.2.4
   H(+) + CoA + 3-hydroxy-2-isobutyrate <-> 3-hydroxy-2-methylpropanoyl-CoA(4-) + H2O  (intracellular)

762. MNXR5632_i, EC 1.1.1.-, 1.1.1.42
   H(+) + oxalatosuccinate(3-) + NADPH <-> D-threo-isocitrate(3-) + NADP(+)  (intracellular)
   Genes: MetaCyc_GI9Z_2239_MONOMER or MetaCyc_GI9Z_2308_MONOMER

763. MNXR444_i, EC 4.2.1.3
   H2O + cis-aconitate(3-) <-> D-threo-isocitrate(3-)  (intracellular)
   Genes: MetaCyc_GI9Z_2058_MONOMER or MetaCyc_GI9Z_4671_MONOMER

764. RXN-14047
   citrate <-> D-threo-isocitrate(3-)  (intracellular)
   Genes: MetaCyc_GI9Z_2058_MONOMER or MetaCyc_GI9Z_4671_MONOMER

765. RXN-14014
   (4S)-4-hydroxy-2,3,4,5-tetrahydro-(2S)-dipicolinate + NADPH + H(+) <-> (S)-2,3,4,5-tetrahydrodipicolinate(2-) + NADP(+) + H2O  (intracellular)
   Genes: MetaCyc_GI9Z_4580_MONOMER

766. MNXR63284_i, EC 1.1.1.36
   H(+) + NADPH + acetoacetyl-CoA <-> (R)-3-hydroxybutanoyl-CoA(4-) + NADP(+)  (intracellular)

767. MNXR1047_i, EC 1.11.1.6
   2 H2O + acetaldehyde <-> hydrogen peroxide + ethanol  (intracellular)
   Genes: MetaCyc_GI9Z_3985_MONOMER or MetaCyc_GI9Z_1692_MONOMER

768. MNXR23435_i, EC 3.1.3.1
   ethanol + phosphate <-> ethyl phosphate(2-) + H2O  (intracellular)
   Genes: MetaCyc_GI9Z_3079_MONOMER

769. TDPFUCACTRANS-RXN.c (MNXR38079_i), EC 2.3.1.-, 2.3.1.210
   H(+) + CoA + dTDP-4-acetamido-4,6-dideoxy-D-galactose <-> dTDP-4-amino-4,6-dideoxy-D-galactose + acetyl-CoA(4-)  (intracellular)

770. Acetyl-CoA:N-hydroxyarylamine O-acetyltransferase (MNXR60760_i), EC 2.3.1.118
   CoA + N-acetoxyarylamine <-> an N-hydroxy-arylamine + acetyl-CoA(4-)  (intracellular)
   Genes: MetaCyc_GI9Z_1932_MONOMER

771. MNXR1597_i, EC 2.3.1.57, 2.6.1.29
   H(+) + CoA + N(1)-acetylsperminium(3+) <-> acetyl-CoA(4-) + spermine(4+)  (intracellular)
   Genes: MetaCyc_GI9Z_1840_MONOMER

772. MNXR20296_i, EC 2.3.1.57
   H(+) + CoA + Aliphatic-N-Acetyl-Diamines <-> an aliphatic α,ω-diamine + acetyl-CoA(4-)  (intracellular)
   Genes: MetaCyc_GI9Z_1840_MONOMER

773. MNXR4886_i, EC 2.3.1.57
   H(+) + CoA + N(1)-acetylspermidine <-> spermidine(3+) + acetyl-CoA(4-)  (intracellular)

774. glycinamide ribonucleotide transformylase (MNXR2552_i), EC 2.1.2.-
   H(+) + N(2)-formyl-N(1)-(5-phospho-D-ribosyl)glycinamide(2-) + ADP + phosphate <-> ATP + formate + N(1)-(5-phospho-D-ribosyl)glycinamide(1-)  (intracellular)
   Genes: MetaCyc_GI9Z_1578_MONOMER

775. MNXR37944_i, EC 3.1.13.1
   a tRNA precursor with a 5' extension and a long 3' trailer <-> a tRNA precursor with a 5' extension + a nucleoside monophosphate  (intracellular)
   Genes: MetaCyc_GI9Z_2048_MONOMER

776. MNXR37999_i, EC 2.7.7.56
   ribonucleoside diphosphate + a tRNA precursor with a 5' extension <-> a tRNA precursor with a 5' extension and a short 3' extension + phosphate  (intracellular)
   Genes: MetaCyc_GI9Z_208_MONOMER or MetaCyc_GI9Z_3665_MONOMER

777. MNXR24313_i, EC 3.1.26.12
   a polycistronic tRNA precursor <-> a tRNA precursor with a 5' extension and a short 3' extension + a polycistronic tRNA precursor  (intracellular)
   Genes: MetaCyc_GI9Z_37_MONOMER or MetaCyc_GI9Z_1772_MONOMER or MetaCyc_GI9Z_2362_MONOMER or MetaCyc_GI9Z_3549_MONOMER

778. MNXR37998_i, EC 3.1.13.1
   a tRNA precursor with a 5' extension and a long 3' trailer <-> a tRNA precursor with a 5' extension and a short 3' extension + a nucleoside monophosphate  (intracellular)
   Genes: MetaCyc_GI9Z_37_MONOMER or MetaCyc_GI9Z_1772_MONOMER or MetaCyc_GI9Z_3549_MONOMER or MetaCyc_GI9Z_2048_MONOMER

779. MNXR36848_i, EC 3.1.13.1
   a nucleoside monophosphate <-> RNase II degradation substrate mRNA  (intracellular)
   Genes: MetaCyc_GI9Z_37_MONOMER or MetaCyc_GI9Z_1772_MONOMER or MetaCyc_GI9Z_3549_MONOMER or MetaCyc_GI9Z_2048_MONOMER

780. MNXR38004_i, EC 3.1.13.1
   a nucleoside monophosphate <-> mutated tRNA  (intracellular)
   Genes: MetaCyc_GI9Z_2048_MONOMER

781. MNXR61639_i, EC 3.1.13.3
   H2O + oligonucleotide <-> a nucleoside monophosphate  (intracellular)
   Genes: MetaCyc_GI9Z_4206_MONOMER

782. MNXR24306_i, EC 3.1.26.12
   a polycistronic tRNA precursor <-> a polycistronic tRNA precursor + a tRNA precursor with a 5' extension and a long 3' trailer  (intracellular)
   Genes: MetaCyc_GI9Z_37_MONOMER or MetaCyc_GI9Z_1772_MONOMER or MetaCyc_GI9Z_2362_MONOMER or MetaCyc_GI9Z_3549_MONOMER

783. MNXR36856_i, EC 3.1.21.3
   ATP + DNA <-> ADP + a double stranded DNA with 5'-terminal phosphate + phosphate  (intracellular)
   Genes: MetaCyc_GI9Z_4491_MONOMER

784. MNXR61738_i, EC 3.2.2.21
   DNA + an alkylated nucleobase <-> an alkylated DNA + H2O  (intracellular)
   Genes: MetaCyc_GI9Z_1285_MONOMER

785. MNXR36914_i, EC 3.2.2.23
   DNA + 2,6-diamino-5-formamido-4-hydroxypyrimidine <-> a DNA containing ring-opened 7-methylguanine + H2O  (intracellular)
   Genes: MetaCyc_GI9Z_3657_MONOMER

786. MNXR61647_i, EC 3.1.21.7
   H2O + DNA <-> a 5'-phospho terminated DNA + a 3'-hydroxy terminated DNA  (intracellular)
   Genes: MetaCyc_GI9Z_4524_MONOMER or MetaCyc_GI9Z_3333_MONOMER

787. MNXR61623_i, EC 2.8.3.9
   acetoacetate + butanoyl-CoA <-> butyrate + acetoacetyl-CoA  (intracellular)

788. MNXR61734_i, EC 3.2.1.1, 3.2.1.98
   H2O + alpha-D-glucose <-> alpha-maltohexaose + alpha-D-glucose  (intracellular)
   Genes: MetaCyc_GI9Z_3602_MONOMER or MetaCyc_GI9Z_1502_MONOMER

789. MNXR61869_i, EC 3.2.1.1
   H2O + alpha-D-glucose <-> alpha-maltopentaose + alpha-D-glucose  (intracellular)
   Genes: MetaCyc_GI9Z_3602_MONOMER or MetaCyc_GI9Z_1502_MONOMER

790. MNXR61970_i, EC 2.4.1.18
   alpha-D-glucose <-> glycogen  (intracellular)
   Genes: MetaCyc_GI9Z_3449_MONOMER

791. MNXR22897_i, EC 2.4.1.18
   glycogen <-> a glucosylated glycogenin  (intracellular)

792. MNXR37145_i, EC 2.4.1.1
   alpha-maltotetraose + alpha-D-glucose 1-phosphate(2-) <-> glycogen + phosphate  (intracellular)
   Genes: MetaCyc_GI9Z_2021_MONOMER or MetaCyc_GI9Z_3427_MONOMER or MetaCyc_GI9Z_3445_MONOMER

793. MNXR61973_i, EC 2.4.1.1
   limit dextrin + alpha-D-glucose 1-phosphate(2-) <-> glycogen + phosphate  (intracellular)
   Genes: MetaCyc_GI9Z_2021_MONOMER or MetaCyc_GI9Z_3427_MONOMER or MetaCyc_GI9Z_3445_MONOMER

794. MNXR63373_i, EC 2.4.1.18
   alpha-D-glucose <-> starch  (intracellular)
   Genes: MetaCyc_GI9Z_3449_MONOMER

795. MNXR22478_i, EC 3.2.1.1
   starch + H2O <-> a large-branched glucan  (intracellular)
   Genes: MetaCyc_GI9Z_3602_MONOMER or MetaCyc_GI9Z_1502_MONOMER

796. MNXR61972_i, EC 2.4.1.21
   ADP + alpha-D-glucose <-> ADP-D-glucose + alpha-D-glucose  (intracellular)
   Genes: MetaCyc_GI9Z_3446_MONOMER

797. MNXR22483_i, EC 2.4.1.25
   a long-linear glucan + alpha-D-glucose <-> a short glucan  (intracellular)
   Genes: MetaCyc_GI9Z_3426_MONOMER

798. MNXR22480_i, EC 3.2.1.1
   H2O + a long-linear glucan <-> a short glucan  (intracellular)
   Genes: MetaCyc_GI9Z_3602_MONOMER or MetaCyc_GI9Z_1502_MONOMER

799. MNXR63885_i, EC 2.4.1.1
   phosphate + alpha-D-glucose <-> alpha-D-glucose 1-phosphate(2-) + alpha-D-glucose  (intracellular)
   Genes: MetaCyc_GI9Z_2021_MONOMER or MetaCyc_GI9Z_3427_MONOMER or MetaCyc_GI9Z_3445_MONOMER

800. MNXR62020_i, EC 3.2.1.20
   H2O + alpha-D-glucose <-> alpha-D-glucose + alpha-D-glucose  (intracellular)
   Genes: MetaCyc_GI9Z_3058_MONOMER

801. MNXR39737_i, EC 2.4.1.1
   alpha-maltotriose + alpha-D-glucose 1-phosphate(2-) <-> alpha-maltotetraose + phosphate  (intracellular)
   Genes: MetaCyc_GI9Z_2021_MONOMER or MetaCyc_GI9Z_3427_MONOMER or MetaCyc_GI9Z_3445_MONOMER

802. MNXR63884_i, EC 3.2.1.33
   H2O + limit dextrin <-> alpha-maltotetraose + a debranched limit dextrin  (intracellular)
   Genes: MetaCyc_GI9Z_3448_MONOMER

803. MNXR37839_i, EC 2.4.1.1
   alpha-D-glucose 1-phosphate(2-) <-> a debranched limit dextrin + phosphate  (intracellular)
   Genes: MetaCyc_GI9Z_2021_MONOMER or MetaCyc_GI9Z_3427_MONOMER or MetaCyc_GI9Z_3445_MONOMER

804. MNXR37560_i, EC 2.4.1.1
   a linear malto-oligosaccharide + phosphate <-> a linear malto-oligosaccharide + alpha-D-glucose 1-phosphate(2-)  (intracellular)
   Genes: MetaCyc_GI9Z_2021_MONOMER or MetaCyc_GI9Z_3427_MONOMER or MetaCyc_GI9Z_3445_MONOMER

805. MNXR37629_i, EC 2.4.1.1
   a long-linear glucan + phosphate <-> a long-linear glucan + alpha-D-glucose 1-phosphate(2-)  (intracellular)
   Genes: MetaCyc_GI9Z_2021_MONOMER or MetaCyc_GI9Z_3427_MONOMER or MetaCyc_GI9Z_3445_MONOMER

806. MNXR37313_i
   beta-D-glucose 1-phosphate(2-) <-> alpha-D-glucose 1-phosphate(2-)  (intracellular)

807. D-Glucose-1-phosphate phosphohydrolase (MNXR33042_i), EC 3.1.3.10
   H2O + alpha-D-glucose 1-phosphate(2-) <-> D-glucopyranose + phosphate  (intracellular)
   Genes: MetaCyc_GI9Z_4877_MONOMER or MetaCyc_GI9Z_2504_MONOMER

808. MNXR62592_i, EC 2.4.1.25
   alpha-maltotriose + glucan <-> D-glucopyranose + glucan  (intracellular)
   Genes: MetaCyc_GI9Z_3426_MONOMER

809. MNXR22118_i, EC 3.2.1.23
   2 H2O + XLLG xyloglucan oligosaccharide <-> 2 beta-D-galactose + XXXG xyloglucan oligosaccharide  (intracellular)
   Genes: MetaCyc_GI9Z_3104_MONOMER

810. MNXR22117_i, EC 3.2.1.23
   H2O + XLXG xyloglucan oligosaccharide <-> beta-D-galactose + XXXG xyloglucan oligosaccharide  (intracellular)
   Genes: MetaCyc_GI9Z_3104_MONOMER

811. MNXR8754_i, EC 5.1.3.3, 5.1.3.-
   beta-D-galactose <-> alpha-D-galactose  (intracellular)
   Genes: MetaCyc_GI9Z_800_MONOMER or MetaCyc_GI9Z_2756_MONOMER

812. MNXR20373_i, EC 2.7.1.6
   H(+) + alpha-D-galactose 1-phosphate(2-) + ADP <-> ATP + alpha-D-galactose  (intracellular)
   Genes: MetaCyc_GI9Z_2755_MONOMER

813. MNXR61487_i, EC 2.1.1.63
   a DNA containing 6-O-methylguanine + peptidyl-cysteine <-> DNA (without 6-O-methylguanine) + a protein-S-methyl-L-cysteine  (intracellular)
   Genes: MetaCyc_GI9Z_1147_MONOMER or MetaCyc_GI9Z_2002_MONOMER or MetaCyc_GI9Z_3006_MONOMER

814. MNXR22911_i, EC 4.2.1.119
   H2O + a trans-2-enoyl-CoA <-> a (3R)-3-hydroxyacyl-CoA  (intracellular)
   Genes: MetaCyc_GI9Z_4070_MONOMER

815. MNXR22956_i, EC 4.2.1.17
   a cis-2-enoyl-CoA + H2O <-> a (3R)-3-hydroxyacyl-CoA  (intracellular)
   Genes: MetaCyc_GI9Z_4070_MONOMER or MetaCyc_GI9Z_1022_MONOMER

816. MNXR22955_i, EC 5.3.3.8
   a trans-2-enoyl-CoA <-> a trans-3-enoyl-CoA  (intracellular)
   Genes: MetaCyc_GI9Z_3887_MONOMER

817. MNXR20332_i, EC 5.3.3.8
   a cis-3-enoyl-CoA <-> a trans-2-enoyl-CoA  (intracellular)
   Genes: MetaCyc_GI9Z_3887_MONOMER

818. MNXR21031_i
   (5-hydroxyindol-3-yl)acetaldehyde + L-cysteine zwitterion <-> 5-hydroxyindole thiazolidine carboxylate + H2O  (intracellular)

819. 3-mercaptopyruvate:cyanide sulfurtransferase (MNXR3449_i), EC 2.8.1.2
   H(+) + pyruvate + isothiocyanic acid <-> H(+) + 3-mercaptopyruvate + hydrogen cyanide  (intracellular)
   Genes: MetaCyc_GI9Z_816_MONOMER

820. MNXR22557_i
   pyruvate + hydroxylamine <-> H2O + pyruvate oxime  (intracellular)

821. MNXR63160_i, EC 3.4.11.2
   H2O + 4-hydroxy-2-nonenal-[Cys-Gly] conjugate <-> glycine + 4-hydroxy-2-nonenal-[L-Cys] conjugate  (intracellular)
   Genes: MetaCyc_GI9Z_2559_MONOMER

822. MNXR36124_i, EC 3.4.11.2
   S-alkyl-L-cysteine + glycine <-> a [Cys-Gly]-S-conjugate + H2O  (intracellular)
   Genes: MetaCyc_GI9Z_2559_MONOMER

823. MNXR62049_i, EC 1.9.6.1
   nitrite + ferricytochrome <-> nitrate + ferrocytochrome  (intracellular)
   Genes: MetaCyc_GI9Z_1155_MONOMER or MetaCyc_GI9Z_1927_MONOMER or MetaCyc_GI9Z_1928_MONOMER or MetaCyc_GI9Z_1929_MONOMER or MetaCyc_GI9Z_1930_MONOMER or MetaCyc_GI9Z_2165_MONOMER or MetaCyc_GI9Z_2166_MONOMER or MetaCyc_GI9Z_2168_MONOMER

824. MNXR22800_i
   2 a biotinylated [BCCP monomer] <-> a biotinylated [BCCP dimer]  (intracellular)

825. MNXR62085_i, EC 2.4.2.29
   H(+) + queuine + a guanine34 in tRNA <-> guanine + queuosine at position 34 of a tRNA  (intracellular)
   Genes: MetaCyc_GI9Z_3055_MONOMER

826. MNXR49556_i
   an epoxyqueuosine34 in tRNA <-> queuosine at position 34 of a tRNA  (intracellular)

827. MNXR21667_i, EC 2.4.2.1
   5'-chloro-5'-deoxyadenosine + phosphate <-> 5-chloro-5-deoxyribose 1-phosphate + adenine  (intracellular)
   Genes: MetaCyc_GI9Z_913_MONOMER or MetaCyc_GI9Z_4531_MONOMER

828. MNXR21687_i, EC 2.4.2.1
   5'-deoxy-5'-fluoroadenosine + phosphate <-> 5-fluoro-5-deoxy-D-ribose-1-phosphate + adenine  (intracellular)
   Genes: MetaCyc_GI9Z_913_MONOMER or MetaCyc_GI9Z_4531_MONOMER

829. ATP:3'-dephospho-CoA 5-triphosphoribosyltransferase (MNXR55961_i), EC 2.7.8.25
   adenine + 2'-(5''-triphosphoribosyl)-3'-dephospho-CoA <-> ATP + 3'-dephospho-CoA(2-)  (intracellular)
   Genes: MetaCyc_GI9Z_2877_MONOMER

830. RXN-14029
   a purine 2'-deoxyribonucleoside: + phosphate <-> purine nucleobase + 2-deoxy-alpha-D-ribose 1-phosphate(2-)  (intracellular)
   Genes: MetaCyc_GI9Z_913_MONOMER or MetaCyc_GI9Z_4531_MONOMER

831. MNXR37237_i, EC 2.4.2.1
   purine ribonucleoside + phosphate <-> alpha-D-ribose 1-phosphate(2-) + purine nucleobase  (intracellular)
   Genes: MetaCyc_GI9Z_913_MONOMER or MetaCyc_GI9Z_4531_MONOMER

832. MNXR55873_i
   H(+) + ADP + alpha-D-ribose 1,5-bisphosphate <-> alpha-D-ribose 1-phosphate(2-) + ATP  (intracellular)

833. MNXR63158_i, EC 2.5.1.18
   glutathione + 4-hydroxynon-2-enal <-> 4-hydroxy-2-nonenal-glutathione conjugate  (intracellular)
   Genes: MetaCyc_GI9Z_286_MONOMER or MetaCyc_GI9Z_1060_MONOMER or MetaCyc_GI9Z_1061_MONOMER or MetaCyc_GI9Z_2673_MONOMER or MetaCyc_GI9Z_3620_MONOMER

834. MNXR61974_i, EC 2.5.1.18
   H(+) + 2,4-dinitrophenyl-S-glutathione + Cl(-) <-> 1-chloro-2,4-dinitrobenzene + glutathione  (intracellular)
   Genes: MetaCyc_GI9Z_286_MONOMER or MetaCyc_GI9Z_1060_MONOMER or MetaCyc_GI9Z_1061_MONOMER or MetaCyc_GI9Z_2673_MONOMER or MetaCyc_GI9Z_3620_MONOMER

835. MNXR20437_i, EC 2.5.1.18
   glutathione + RX <-> HX + a glutathione-toxin conjugate  (intracellular)
   Genes: MetaCyc_GI9Z_286_MONOMER or MetaCyc_GI9Z_1060_MONOMER or MetaCyc_GI9Z_1061_MONOMER or MetaCyc_GI9Z_2673_MONOMER or MetaCyc_GI9Z_3620_MONOMER

836. MNXR23659_i, EC 2.3.2.2
   hypoglycin A + glutathione <-> hypoglycin B + L-cysteinylglycine  (intracellular)
   Genes: MetaCyc_GI9Z_3461_MONOMER

837. S-(2-Hydroxyacyl)glutathione hydrolase (MNXR59599_i), EC 3.1.2.6
   H2O + S-(2-hydroxyacyl)glutathione <-> glutathione + 2-hydroxy carboxylate  (intracellular)
   Genes: MetaCyc_GI9Z_3240_MONOMER

838. citrate hydroxymutase (MNXR30608_i), EC 4.2.1.3
   isocitrate(3-) <-> citrate  (intracellular)
   Genes: UM146_10390 or UM146_13795 or UM146_23395

839. 3-isopropylmalate dehydratase (MNXR6217_i), EC 4.2.1.33
   (2S)-2-isopropylmalate(2-) <-> (2R,3S)-3-isopropylmalate(2-)  (intracellular)
   Genes: UM146_23155 or UM146_23150 or MetaCyc_GI9Z_4624_MONOMER or MetaCyc_GI9Z_4625_MONOMER

840. MNXR56429_i, EC 3.1.3.3
   H(+) + serine zwitterion + phosphate <-> H(+) + O-phosphonatooxyserine(2-) + H2O  (intracellular)
   Genes: MetaCyc_GI9Z_4535_MONOMER

841. MNXR62124_i
   (S)-4,5-dihydroxypentane-2,3-dione <-> (2R,4S)-2-methyl-2,4-dihydroxydihydrofuran-3-one  (intracellular)

842. MNXR62125_i
   H2O + (2R,4S)-2-methyl-2,4-dihydroxydihydrofuran-3-one <-> (2R,4S)-2-methyltetrahydrofuran-2,3,3,4-tetrol  (intracellular)

843. MNXR9194_i, EC 5.4.99.29
   a 23S rRNA pseudouridine746 <-> a 23S rRNA uridine746  (intracellular)
   Genes: MetaCyc_GI9Z_742_MONOMER or MetaCyc_GI9Z_2309_MONOMER or MetaCyc_GI9Z_4040_MONOMER

844. MNXR9199_i, EC 5.4.99.22
   a pseudouridine2605 in 23S rRNA <-> a 23S rRNA uridine2605  (intracellular)
   Genes: MetaCyc_GI9Z_742_MONOMER or MetaCyc_GI9Z_2309_MONOMER or MetaCyc_GI9Z_4040_MONOMER

845. MNXR21744_i, EC 5.4.99.23
   a 23S rRNA pseudouridine1911/1915/1917 <-> a 23S rRNA uridine1911/1915/1917  (intracellular)
   Genes: MetaCyc_GI9Z_742_MONOMER or MetaCyc_GI9Z_2309_MONOMER or MetaCyc_GI9Z_4040_MONOMER

846. MNXR9197_i, EC 5.4.99.20
   a 23S rRNA pseudouridine2457 <-> a 23S rRNA uridine2457  (intracellular)
   Genes: MetaCyc_GI9Z_742_MONOMER or MetaCyc_GI9Z_2309_MONOMER or MetaCyc_GI9Z_4040_MONOMER

847. MNXR21745_i, EC 5.4.99.24
   a 23S rRNA pseudouridine955/2504/2580 <-> a 23S rRNA uridine955/2504/2580  (intracellular)
   Genes: MetaCyc_GI9Z_742_MONOMER or MetaCyc_GI9Z_2309_MONOMER or MetaCyc_GI9Z_2360_MONOMER or MetaCyc_GI9Z_4040_MONOMER

848. MNXR9198_i, EC 5.4.99.21
   a 23S rRNA pseudouridine2604 <-> a uridine2604 in 23S rRNA  (intracellular)
   Genes: MetaCyc_GI9Z_742_MONOMER or MetaCyc_GI9Z_2309_MONOMER or MetaCyc_GI9Z_4040_MONOMER

849. MNXR21736_i, EC 1.11.1.19
   4 H(+) + phthalate(2-) + 2,2'-disulfonyl azobenzene + 3-[(4-amino-6-chloro-1,3,5-triazin-2-yl)amino]benzenesulfonate <-> Reactive Blue 5 + hydrogen peroxide  (intracellular)
   Genes: MetaCyc_GI9Z_891_MONOMER